# O-Antigen repeat unit biosynthesis - Lactococcus lactis subsp. cremoris NZ9000
KEGG pathway lln00542
Organism: Lactococcus lactis subsp. cremoris NZ9000 (Prokaryotes > Bacteria > Bacilli > Lactococcus)
Derived from the reference map by orthology, which does not show that the pathway is active here.
Class: Metabolism > Glycan biosynthesis and metabolism

Genes
LLNZ_10205: polysaccharide biosynthesis protein [K02851; EC 2.7.8.33, 2.7.8.35]
